One subsystem of EMBL GEMs Collinsella intestinalis DSM 13280, a genome-scale metabolic model of Collinsella intestinalis DSM 13280: 77 reactions and 52 genes.
The model file names no subsystems; reactions are grouped by the subsystem or pathway that their identifiers have in BiGG, VMH, KEGG or MetaCyc, so a group may be only a fragment of its pathway.

1. 4-aminobenzoate synthase, EC 4.1.3.38
   4-amino-4-deoxychorismate → 4-Aminobenzoate + H+ + Pyruvate  (cytosol)
   Genes: WP_006722500.1

2. Dihydropteroate synthase, EC 2.5.1.15
   4-Aminobenzoate + 6-hydroxymethyl-dihydropterin pyrophosphate → Dihydropteroate + Diphosphate  (cytosol)
   Genes: WP_006723567.1

3. Dihydrofolate synthase, EC 6.3.2.17
   ATP + Dihydropteroate + L-Glutamate → ADP + 7,8-Dihydrofolate + H+ + Phosphate  (cytosol)
   Genes: WP_006722440.1

4. Dihydrofolate reductase, EC 1.5.1.3
   7,8-Dihydrofolate + H+ + NADPH ⇌ NADP+ + 5,6,7,8-Tetrahydrofolate  (cytosol)
   Genes: WP_006722715.1

5. 1-deoxy-D-xylulose 5-phosphate synthase, EC 2.2.1.7
   Glyceraldehyde 3-phosphate + H+ + Pyruvate → CO2 + 1-deoxy-D-xylulose 5-phosphate  (cytosol)
   Genes: AOBCEHNH_RS07845

6. 1-deoxy-D-xylulose reductoisomerase, EC 1.1.1.267
   1-deoxy-D-xylulose 5-phosphate + H+ + NADPH → 2-C-methyl-D-erythritol 4-phosphate + NADP+  (cytosol)
   Genes: WP_006722697.1

7. 2-C-methyl-D-erythritol 4-phosphate cytidylyltransferase, EC 2.7.7.60
   2-C-methyl-D-erythritol 4-phosphate + CTP + H+ → 4-(cytidine 5'-diphospho)-2-C-methyl-D-erythritol + Diphosphate  (cytosol)
   Genes: WP_084743360.1

8. 4-(cytidine 5'-diphospho)-2-C-methyl-D-erythritol kinase, EC 2.7.1.148
   4-(cytidine 5'-diphospho)-2-C-methyl-D-erythritol + ATP → 2-phospho-4-(cytidine 5'-diphospho)-2-C-methyl-D-erythritol + ADP + H+  (cytosol)
   Genes: ispE

9. 2-C-methyl-D-erythritol 2,4-cyclodiphosphate synthase, EC 4.6.1.12
   2-phospho-4-(cytidine 5'-diphospho)-2-C-methyl-D-erythritol → 2-C-methyl-D-erythritol 2,4-cyclodiphosphate + CMP  (cytosol)
   Genes: ispF

10. 2C-methyl-D-erythritol 2,4 cyclodiphosphate dehydratase
   2-C-methyl-D-erythritol 2,4-cyclodiphosphate + NADH → 1-hydroxy-2-methyl-2-(E)-butenyl 4-diphosphate + H2O + NAD+  (cytosol)
   Genes: WP_039910263.1

11. 1-hydroxy-2-methyl-2-(E)-butenyl 4-diphosphate reductase (dmpp), EC 1.17.1.2
   H+ + 1-hydroxy-2-methyl-2-(E)-butenyl 4-diphosphate + NADH → Dimethylallyl diphosphate + H2O + NAD+  (cytosol)
   Genes: rpsA or WP_006722679.1

12. Dimethylallyltranstransferase, EC 2.5.1.1
   Dimethylallyl diphosphate + Isopentenyl diphosphate → Geranyl diphosphate + Diphosphate  (cytosol)
   Genes: WP_006723351.1

13. Geranyltranstransferase, EC 2.5.1.10
   Geranyl diphosphate + Isopentenyl diphosphate → Farnesyl diphosphate + Diphosphate  (cytosol)
   Genes: WP_006723351.1

14. Octaprenyl pyrophosphate synthase, EC 2.5.1.90
   Farnesyl diphosphate + 5 Isopentenyl diphosphate → All-trans-Octaprenyl diphosphate + 5 Diphosphate  (cytosol)
   Genes: WP_006723351.1

15. 1,4-dihydroxy-2-naphthoate octaprenyltransferase
   1,4-Dihydroxy-2-naphthoate + All-trans-Octaprenyl diphosphate → 2-Demethylmenaquinone 8 + CO2 + H+ + Diphosphate  (cytosol)

16. S-adenosylmethione:2-demethylmenaquinone methyltransferase
   2-Demethylmenaquinone 8 + S-Adenosyl-L-methionine → S-Adenosyl-L-homocysteine + H+ + Menaquinone 8  (cytosol)

17. L-aspartate oxidase
   L-Aspartate + Menaquinone 8 → H+ + Iminoaspartate + Menaquinol 8  (cytosol)
   Genes: WP_006722825.1

18. Quinolinate synthase, EC 2.5.1.72
   Dihydroxyacetone phosphate + Iminoaspartate → 2 H2O + Phosphate + Quinolinate  (cytosol)
   Genes: WP_006723792.1

19. Nicotinate-nucleotide diphosphorylase (carboxylating), EC 2.4.2.19
   2 H+ + 5-Phospho-alpha-D-ribose 1-diphosphate + Quinolinate → CO2 + Nicotinate D-ribonucleotide + Diphosphate  (cytosol)
   Genes: WP_006723790.1 or WP_006723912.1

20. Undecaprenyl diphosphate synthase, EC 2.5.1, 2.5.1.31, 2.5.1.
   Farnesyl diphosphate + 8 Isopentenyl diphosphate → 8 Diphosphate + Undecaprenyl diphosphate  (cytosol)
   Genes: WP_006722699.1

21. 1-hydroxy-2-methyl-2-(E)-butenyl 4-diphosphate reductase (ipdp), EC 1.17.1.2
   H+ + 1-hydroxy-2-methyl-2-(E)-butenyl 4-diphosphate + NADH → H2O + Isopentenyl diphosphate + NAD+  (cytosol)
   Genes: rpsA or WP_006722679.1

22. Pyridoxine 5'-phosphate synthase
   1-deoxy-D-xylulose 5-phosphate + NAD+ + O-Phospho-4-hydroxy-L-threonine → CO2 + H+ + 2 H2O + NADH + Pyridoxine 5'-phosphate + Phosphate  (cytosol)

23. Pyridoxine 5'-phosphate oxidase, EC 1.4.3.5
   O2 + Pyridoxine 5'-phosphate → Hydrogen peroxide + Pyridoxal 5'-phosphate  (cytosol)
   Genes: WP_006723872.1

24. D-alanine transaminase
   D-Alanine + Pyridoxal 5'-phosphate → Pyridoxamine 5'-phosphate + Pyruvate  (cytosol)
   Genes: WP_006722994.1

25. Hypothetical enyme, EC 3.1.3.74
   H2O + Pyridoxamine 5'-phosphate → Phosphate + Pyridoxamine  (cytosol)

26. Pyridoxamine kinase, EC 2.7.1.35
   ATP + Pyridoxamine → ADP + H+ + Pyridoxamine 5'-phosphate  (cytosol)
   Genes: WP_006723449.1

27. Pyridoxamine 5'-phosphate oxidase, EC 1.4.3.5
   H2O + O2 + Pyridoxamine 5'-phosphate → Hydrogen peroxide + Ammonium + Pyridoxal 5'-phosphate  (cytosol)
   Genes: WP_006723872.1

28. Alanine transaminase
   L-Alanine + Pyridoxal 5'-phosphate → Pyridoxamine 5'-phosphate + Pyruvate  (cytosol)
   Genes: WP_006722994.1

29. Pyridoxal 5-phosphate phosphatase, EC 3.1.3.74
   H2O + Pyridoxal 5'-phosphate → Phosphate + Pyridoxal  (cytosol)
   Genes: WP_006722267.1 or WP_006722372.1 or WP_006722928.1

30. Pyridoxal kinase, EC 2.7.1.35
   ATP + Pyridoxal → ADP + H+ + Pyridoxal 5'-phosphate  (cytosol)
   Genes: WP_006723449.1

31. Pyridoxine 5-phosphate phosphatase, EC 3.1.3.74
   H2O + Pyridoxine 5'-phosphate → Phosphate + Pyridoxine  (cytosol)
   Genes: WP_006722372.1 or WP_006722928.1

32. Pyridoxine kinase, EC 2.7.1.35
   ATP + Pyridoxine → ADP + H+ + Pyridoxine 5'-phosphate  (cytosol)
   Genes: WP_006723449.1

33. L-aspartate oxidase
   L-Aspartate + Ubiquinone-8 → H+ + Iminoaspartate + Ubiquinol-8  (cytosol)
   Genes: WP_006722825.1

34. L-aspartate oxidase, EC 1.5.99
   L-Aspartate + Fumarate → H+ + Iminoaspartate + Succinate  (cytosol)
   Genes: WP_006722825.1

35. L-aspartate oxidase, EC 1.4.3.16
   L-Aspartate + O2 → H+ + Hydrogen peroxide + Iminoaspartate  (cytosol)
   Genes: WP_006722825.1 or WP_006723791.1

36. Cyclic pyranopterin monophosphate synthase, EC 4.1.99.18
   GTP + H2O → Cyclic pyranopterin monophosphate + Diphosphate  (cytosol)
   Genes: WP_006723160.1 and WP_006723161.1

37. Molybdopterin synthase
   Cyclic pyranopterin monophosphate + Cu2+ + 2 MoaD Protein with thiocarboxylate → 5 H+ + 2 MoaD Protein with carboxylate + Molybdopterin  (cytosol)

38. Molybdopterin synthase sulfurylase
   ATP + H+ + MoaD Protein with carboxylate → MoaD Protein with bound AMP + Diphosphate  (cytosol)
   Genes: WP_006722910.1

39. MoaD sulfuration (nadh, assumed)
   IscS with bound sulfur + MoaD Protein with bound AMP + NADH → AMP + IscS sulfur acceptor protein + MoaD Protein with thiocarboxylate + NAD+  (cytosol)

40. ISC Cysteine desulfuration
   L-Cysteine + IscS sulfur acceptor protein → L-Alanine + IscS with bound sulfur  (cytosol)
   Genes: WP_006722672.1 or WP_039910641.1

41. Molybdopterin adenylyltransferase, EC 2.7.7.75
   ATP + H+ + Molybdopterin → Adenylated molybdopterin + Diphosphate  (cytosol)
   Genes: WP_039910214.1

42. Bis-molybdenum cofactor synthase
   Molybdenum cofactor + Adenylated molybdopterin → AMP + Bis-molybdenum cofactor + Cu2+  (cytosol)
   Genes: WP_006722426.1

43. Bis-molybdopterin guanine dinucleotide synthase (single GDP)
   Bis-molybdenum cofactor + GTP + H+ → Bis-molybdopterin mono-guanine dinucleotide + Diphosphate  (cytosol)

44. Bis-molybdopterin guanine dinucleotide synthase
   Bis-molybdopterin mono-guanine dinucleotide + GTP + H+ → Bis-molybdopterin guanine dinucleotide + Diphosphate  (cytosol)

45. Molybdenum cofactor synthase
   2 H+ + Molybdate + Adenylated molybdopterin → AMP + Cu2+ + H2O + Molybdenum cofactor  (cytosol)
   Genes: WP_006722426.1

46. Erythrose 4-phosphate dehydrogenase, EC 1.2.1.72
   D-Erythrose 4-phosphate + H2O + NAD+ ⇌ 4-Phospho-D-erythronate + 2 H+ + NADH  (cytosol)

47. Erythronate 4-phosphate (4per) dehydrogenase, EC 1.1.1.290
   4-Phospho-D-erythronate + NAD+ ⇌ H+ + NADH + 2-Oxo-3-hydroxy-4-phosphobutanoate  (cytosol)

48. O-Phospho-4-hydroxy-L-threonine:2-oxoglutarate aminotransferase, EC 2.6.1.52
   L-Glutamate + 2-Oxo-3-hydroxy-4-phosphobutanoate ⇌ 2-Oxoglutarate + O-Phospho-4-hydroxy-L-threonine  (cytosol)
   Genes: WP_006722957.1

49. 4-Hydroxy-L-threonine synthase, EC 4.2.3.1
   H2O + O-Phospho-4-hydroxy-L-threonine → 4-Hydroxy-L-threonine + Phosphate  (cytosol)
   Genes: WP_006723744.1

50. 4-Hydroxy-L-threonine kinase, EC 2.7.1
   4-Hydroxy-L-threonine + ATP → ADP + H+ + O-Phospho-4-hydroxy-L-threonine  (cytosol)

51. GDP diphosphokinase, EC 2.7.6.5
   ATP + GDP → AMP + H+ + Guanosine 3',5'-bis(diphosphate)  (cytosol)
   Genes: WP_006723879.1

52. Guanosine-3',5'-bis(diphosphate) 3'-diphosphatase, EC 3.1.7.2
   H2O + Guanosine 3',5'-bis(diphosphate) → GDP + Diphosphate  (cytosol)
   Genes: WP_006723334.1

53. GTP cyclohydrolase I, EC 3.5.4.16
   GTP + H2O → 2-Amino-4-hydroxy-6-(erythro-1,2,3-trihydroxypropyl)dihydropteridine triphosphate + Formate + H+  (cytosol)
   Genes: WP_006723658.1

54. Dihydroneopterin triphosphate pyrophosphatase, EC 3.6.1.67
   2-Amino-4-hydroxy-6-(erythro-1,2,3-trihydroxypropyl)dihydropteridine triphosphate + H2O → Dihydroneopterin monophosphate + H+ + Diphosphate  (cytosol)
   Genes: WP_006723921.1 or WP_084743336.1

55. Dihydroneopterin monophosphate dephosphorylase, EC 3.6.1.-
   Dihydroneopterin monophosphate + H2O → Dihydroneopterin + Phosphate  (cytosol)
   Genes: WP_084743336.1

56. Dihydroneopterin aldolase reversible, EC 4.1.2.25
   Dihydroneopterin ⇌ 6-hydroxymethyl dihydropterin + Glycolaldehyde  (cytosol)
   Genes: WP_039910681.1

57. 6-hydroxymethyl-dihydropterin pyrophosphokinase, EC 2.7.6.3
   6-hydroxymethyl dihydropterin + ATP → 6-hydroxymethyl-dihydropterin pyrophosphate + AMP + H+  (cytosol)

58. GTP diphosphokinase, EC 2.7.6.5
   ATP + GTP → AMP + Guanosine 3'-diphosphate 5'-triphosphate + H+  (cytosol)
   Genes: WP_006723879.1

59. Guanosine 3'-diphosphate 5'-triphosphate 3'-diphosphatase, EC 3.1.7.2
   Guanosine 3'-diphosphate 5'-triphosphate + H2O → GTP + Diphosphate  (cytosol)
   Genes: WP_006723334.1

60. NAD diphosphatase, EC 3.6.1.9
   H2O + NAD+ → AMP + 2 H+ + NMN  (cytosol)
   Genes: WP_050750567.1

61. NAD kinase, EC 2.7.1.23
   ATP + NAD+ → ADP + H+ + NADP+  (cytosol)
   Genes: WP_006722510.1

62. NAD synthase (nh3), EC 6.3.1.5
   ATP + Deamino-NAD+ + Ammonium → AMP + H+ + NAD+ + Diphosphate  (cytosol)
   Genes: WP_006722865.1

63. Nicotinamidase, EC 3.5.1.19
   H2O + Nicotinamide → Nicotinate + Ammonium  (cytosol)
   Genes: WP_006723923.1

64. Nicotinic acid mononucleotide pyrophosphorylase, EC 6.3.4.21
   ATP + H2O + Nicotinate + 5-Phospho-alpha-D-ribose 1-diphosphate → ADP + Nicotinate D-ribonucleotide + Phosphate + Diphosphate  (cytosol)
   Genes: WP_039910292.1

65. Naphthoate synthase, EC 4.1.3.36
   O-Succinylbenzoyl-CoA → CoA + 1,4-Dihydroxy-2-naphthoate  (cytosol)

66. Pantothenate kinase, EC 2.7.1.33
   ATP + (R)-Pantothenate → D-4'-Phosphopantothenate + ADP + H+  (cytosol)
   Genes: AOBCEHNH_RS00545

67. Phosphopantothenate-cysteine ligase, EC 6.3.2.5
   D-4'-Phosphopantothenate + CTP + L-Cysteine → N-((R)-4-Phosphopantothenoyl)-L-cysteine + CMP + H+ + Diphosphate  (cytosol)
   Genes: WP_006722669.1

68. Phosphopantothenoylcysteine decarboxylase, EC 4.1.1.36
   N-((R)-4-Phosphopantothenoyl)-L-cysteine + H+ → CO2 + Pantetheine 4'-phosphate  (cytosol)
   Genes: WP_006722669.1

69. Pantetheine-phosphate adenylyltransferase, EC 2.7.7.3
   ATP + H+ + Pantetheine 4'-phosphate → Dephospho-CoA + Diphosphate  (cytosol)
   Genes: coaD

70. Dephospho-CoA kinase, EC 2.7.1.24
   ATP + Dephospho-CoA → ADP + CoA + H+  (cytosol)
   Genes: WP_006723607.1

71. Riboflavin kinase, EC 2.7.1.26
   ATP + Riboflavin → ADP + FMN + H+  (cytosol)
   Genes: WP_006722463.1 or WP_006723411.1

72. FMN adenylyltransferase, EC 2.7.7.2
   ATP + FMN + H+ → FAD + Diphosphate  (cytosol)
   Genes: WP_006722463.1

73. FMN reductase, EC 1.5.1.42
   FMN + H+ + NADH → Reduced FMN + NAD+  (cytosol)
   Genes: WP_006723416.1

74. Thiamine kinase, EC 2.7.1.89
   ATP + Thiamin → ADP + H+ + Thiamin monophosphate  (cytosol)

75. Thiamine-phosphate kinase, EC 2.7.4.16
   ATP + Thiamin monophosphate → ADP + Thiamine diphosphate  (cytosol)

76. Iron-sulfur cluster damage (peroxide, spontaneous)
   2 [4Fe-4S] iron-sulfur cluster + 2 H+ + Hydrogen peroxide → 2 [3Fe-4S] damaged iron-sulfur cluster + 2 Fe3+ + 2 H2O  (cytosol)
   Genes: none (spontaneous)

77. Iron-sulfur cluster repair
   [3Fe-4S] damaged iron-sulfur cluster + Fe2+ → [4Fe-4S] iron-sulfur cluster  (cytosol)

Subsystem: Cofactor and Prosthetic Group Biosynthesis